Mannan Metabolism in an organism or community that the file does not name
Subsystem of SRR9221955.asm1 (Gibbons-Lab/2021_microbiome_course_data), a genome-scale metabolic model of an organism or community that the file does not name. It holds 6 reactions.
The model file names no subsystems; reactions are grouped by the subsystem or pathway that their identifiers have in BiGG, VMH, KEGG or MetaCyc, so a group may be only a fragment of its pathway.

reaction | equation | compartment | EC | gene rule | PMID
GALMAN4: Hydrolysis of galactomannan | Galactomannan(n=4 repeat units mannose, alpha-1,4 man) + 3 H2O => D-Galactose + 3 D-Mannose | cytosol | - | - | -
GALMAN6: Hydrolysis of galactomannan | Galactomannan(n=6 repeat units mannose, alpha-1,4 man) + 5 H2O => 2 D-Galactose + 4 D-Mannose | cytosol | - | - | -
GLCMAN4: Hydrolysis of glucomannan | Glucomannan (n=4 repeat units, glc beta-1,4 man) + 3 H2O => D-Glucose + 3 D-Mannose | cytosol | - | - | -
GLCMAN6: Hydrolysis of glucomannan | Glucomannan (n=6 repeat units, glc beta-1,4 man) + 5 H2O => 2 D-Glucose + 4 D-Mannose | cytosol | - | - | -
MANA2: Mannase | H2O + Mannotriose (beta-1,4) => D-Mannose + Mannobiose (beta-1,4) | cytosol | - | - | -
MANA1: Mannase | H2O + Mannobiose (beta-1,4) => 2 D-Mannose | cytosol | - | - | -